A KEGG organism pathway
Organism: Hemicordylus capensis (graceful crag lizard) (Eukaryotes > Animals > Reptiles > Squamata) (part 3 of 3)
Projected from a reference pathway through KEGG orthologs, so not all of it need apply to this organism.

## Further reactions
- Glutaryl-CoA <=> Crotonoyl-CoA. Glutaryl-CoA + Electron-transferring flavoprotein <=> Crotonoyl-CoA + Reduced electron-transferring flavoprotein + CO2 (R02488, EC 1.3.8.6). Catalysed by glutaryl-CoA dehydrogenase: GCDH (128343284).
- L-2-Aminoadipate 6-semialdehyde <=> N6-(L-1,3-Dicarboxypropyl)-L-lysine. N6-(L-1,3-Dicarboxypropyl)-L-lysine + NAD+ + H2O <=> L-Glutamate + L-2-Aminoadipate 6-semialdehyde + NADH + H+ (R02313, EC 1.5.1.9). Catalysed by alpha-aminoadipic semialdehyde synthase: AASS (128327296).
- N6-(L-1,3-Dicarboxypropyl)-L-lysine <=> L-Lysine. N6-(L-1,3-Dicarboxypropyl)-L-lysine + NADP+ + H2O <=> L-Lysine + 2-Oxoglutarate + NADPH + H+ (R00716, EC 1.5.1.8). Catalysed by alpha-aminoadipic semialdehyde synthase: AASS.
- L-2-Aminoadipate <=> L-2-Aminoadipate 6-semialdehyde. L-2-Aminoadipate 6-semialdehyde + NAD+ + H2O <=> L-2-Aminoadipate + NADH + H+ (R03102, EC 1.2.1.31). Catalysed by aldehyde dehydrogenase family 7 member A1: ALDH7A1.
- L-2-Aminoadipate <=> L-2-Aminoadipate 6-semialdehyde. L-2-Aminoadipate 6-semialdehyde + NADP+ + H2O <=> L-2-Aminoadipate + NADPH + H+ (R03103, EC 1.2.1.31). Catalysed by aldehyde dehydrogenase family 7 member A1: ALDH7A1.
- Cephalosporin C <=> (7R)-7-(5-Carboxy-5-oxopentanoyl)aminocephalosporinate. Cephalosporin C + H2O + Oxygen <=> (7R)-7-(5-Carboxy-5-oxopentanoyl)aminocephalosporinate + Ammonia + Hydrogen peroxide (R07400, EC 1.4.3.3). Catalysed by D-amino-acid oxidase: DAO (128338098).
- S-Adenosyl-L-methionine <=> S-Adenosylmethioninamine. S-Adenosyl-L-methionine + H+ <=> S-Adenosylmethioninamine + CO2 (R00178, EC 4.1.1.50). Catalysed by S-adenosylmethionine decarboxylase: AMD1 (128348361).
- L-Arginine <=> Urea + L-Ornithine. L-Arginine + H2O <=> L-Ornithine + Urea (R00551, EC 3.5.3.1). Catalysed by arginase: ARG2 (128335747).
- L-Arginine <=> L-Citrulline. 2 L-Arginine + 4 Oxygen + 3 NADPH + 3 H+ <=> 2 Nitric oxide + 2 L-Citrulline + 3 NADP+ + 4 H2O (R00557, EC 1.14.13.39). Catalysed by nitric-oxide synthase, brain: NOS1 (128337869); nitric-oxide synthase, inducible: 128336087, 128336139, 128336146; nitric-oxide synthase, endothelial: NOS3 (128329346).
- L-Arginine <=> Agmatine. L-Arginine <=> Agmatine + CO2 (R00566, EC 4.1.1.19). Catalysed by arginine decarboxylase: AZIN2 (128333206).
- Propanoyl-CoA <=> (S)-Methylmalonyl-CoA. ATP + Propanoyl-CoA + HCO3- <=> ADP + Orthophosphate + (S)-Methylmalonyl-CoA (R01859, EC 6.4.1.3). Catalysed by propionyl-CoA carboxylase alpha subunit: PCCA (128350128); propionyl-CoA carboxylase beta subunit: PCCB (128351079).
- Isocitrate <=> 2-Oxoglutarate. Isocitrate + NAD+ <=> 2-Oxoglutarate + CO2 + NADH + H+ (R00709, EC 1.1.1.41). Catalysed by isocitrate dehydrogenase (NAD+): IDH3B (128326859), IDH3A (128335011), IDH3G (128346723).
- Isocitrate <=> Oxalosuccinate. Isocitrate + NADP+ <=> Oxalosuccinate + NADPH + H+ (R01899, EC 1.1.1.42). Catalysed by isocitrate dehydrogenase: IDH2 (128334899), IDH1 (128339234).
- Oxalosuccinate <=> 2-Oxoglutarate. Oxalosuccinate <=> 2-Oxoglutarate + CO2 (R00268, EC 1.1.1.42). Catalysed by isocitrate dehydrogenase: IDH2, IDH1.
- (S)-Malate <=> Fumarate. (S)-Malate <=> Fumarate + H2O (R01082, EC 4.2.1.2). Catalysed by fumarate hydratase, class II: FH (128331618).
- D-Glucose 1-phosphate <=> alpha-D-Glucose 6-phosphate (R00959, EC 5.4.2.2). Catalysed by phosphoglucomutase: PGM1 (128322757); phosphoglucomutase / phosphopentomutase: PGM2 (128327359).
- alpha-D-Glucose 6-phosphate <=> beta-D-Glucose 6-phosphate (R02739, EC 5.3.1.9). Catalysed by glucose-6-phosphate isomerase: GPI (128334375).
- beta-D-Glucose 6-phosphate <=> D-Glucono-1,5-lactone 6-phosphate. beta-D-Glucose 6-phosphate + NADP+ <=> D-Glucono-1,5-lactone 6-phosphate + NADPH + H+ (R02736, EC 1.1.1.363, 1.1.1.49). Catalysed by glucose-6-phosphate 1-dehydrogenase: G6PD (128344129); hexose-6-phosphate dehydrogenase: H6PD (128338514).
- D-Glucono-1,5-lactone 6-phosphate <=> 6-Phospho-D-gluconate. D-Glucono-1,5-lactone 6-phosphate + H2O <=> 6-Phospho-D-gluconate (R02035, EC 3.1.1.31). Catalysed by 6-phosphogluconolactonase: PGLS (128348042); hexose-6-phosphate dehydrogenase: H6PD.
- 6-Phospho-D-gluconate <=> D-Ribulose 5-phosphate. 6-Phospho-D-gluconate + NADP+ <=> D-Ribulose 5-phosphate + CO2 + NADPH + H+ (R01528, EC 1.1.1.44). Catalysed by 6-phosphogluconate dehydrogenase: PGD (128338394).
- 6-Phospho-D-gluconate <=> D-Ribulose 5-phosphate. 6-Phospho-D-gluconate + NAD+ <=> D-Ribulose 5-phosphate + CO2 + NADH + H+ (R10221, EC 1.1.1.343). Catalysed by 6-phosphogluconate dehydrogenase: PGD.
- beta-D-Glucose 6-phosphate <=> D-Glucono-1,5-lactone 6-phosphate. beta-D-Glucose 6-phosphate + NAD+ <=> D-Glucono-1,5-lactone 6-phosphate + NADH + H+ (R10907, EC 1.1.1.363). Catalysed by glucose-6-phosphate 1-dehydrogenase: G6PD.
- alpha-D-Glucose 6-phosphate <=> beta-D-Fructose 6-phosphate (R02740, EC 5.3.1.9). Catalysed by glucose-6-phosphate isomerase: GPI.
- alpha-D-Glucose 6-phosphate <=> D-Fructose 6-phosphate (R13199, EC 5.3.1.9). Catalysed by glucose-6-phosphate isomerase: GPI.
- D-Glucose 1-phosphate <=> D-Glucose 6-phosphate (R08639, EC 5.4.2.2). Catalysed by phosphoglucomutase: PGM1.
- D-Glucose 6-phosphate <=> D-Glucose. ATP + D-Glucose <=> ADP + D-Glucose 6-phosphate (R00299, EC 2.7.1.1, 2.7.1.2). Catalysed by hexokinase: 128333941, HK3 (128343551), HK1 (128351706), 128351707; glucokinase: GCK (128333931).
- D-Glucono-1,5-lactone <=> D-Gluconic acid. D-Glucono-1,5-lactone + H2O <=> D-Gluconic acid (R01519, EC 3.1.1.17). Catalysed by gluconolactonase: 128349919, 128349920.
- D-Gluconic acid <=> 6-Phospho-D-gluconate. ATP + D-Gluconic acid <=> ADP + 6-Phospho-D-gluconate (R01737, EC 2.7.1.12). Catalysed by gluconokinase: IDNK (128344814).
- D-Glucose 6-phosphate <=> D-Glucose. D-Glucose 6-phosphate + H2O <=> D-Glucose + Orthophosphate (R00303, EC 3.1.3.9). Catalysed by glucose-6-phosphatase: 128329243, G6PC2 (128330945), G6PC3 (128331778), 128332020.
- D-Glucose 6-phosphate <=> D-Fructose 6-phosphate (R00771, EC 5.3.1.9). Catalysed by glucose-6-phosphate isomerase: GPI.
- D-Glucose 6-phosphate <=> 1D-myo-Inositol 3-phosphate (R07324, EC 5.5.1.4). Catalysed by myo-inositol-1-phosphate synthase: ISYNA1 (128347921).
- 1D-myo-Inositol 3-phosphate <=> myo-Inositol. 1D-myo-Inositol 3-phosphate + H2O <=> myo-Inositol + Orthophosphate (R01187, EC 3.1.3.25). Catalysed by myo-inositol-1(or 4)-monophosphatase: IMPA1 (128323654), IMPA2 (128324318).
- Starch <=> D-Glucose 1-phosphate. Starch + Orthophosphate <=> Amylose + D-Glucose 1-phosphate (R02111, EC 2.4.1.1). Catalysed by glycogen phosphorylase: PYGB (128322387), PYGL (128329015), PYGM (128337327); glycogen debranching enzyme: AGL (128323122).
- Starch <=> Maltose + Dextrin. Starch <=> Dextrin + Maltose (R02112, EC 3.2.1.1). Catalysed by alpha-amylase: 128323268, 128352942.
- Maltodextrin <=> Maltose. Maltodextrin + H2O <=> Maltose (R11262, EC 3.2.1.1). Catalysed by alpha-amylase: 128323268, 128352942.
- alpha,alpha-Trehalose <=> D-Glucose. alpha,alpha-Trehalose + H2O <=> 2 D-Glucose (R00010, EC 3.2.1.28). Catalysed by alpha,alpha-trehalase: TREH (128333838).
- Succinate <=> Succinyl-CoA. GTP + Succinate + CoA <=> GDP + Orthophosphate + Succinyl-CoA (R00432, EC 6.2.1.4). Catalysed by succinyl-CoA synthetase alpha subunit: SUCLG1 (128328123); succinyl-CoA synthetase beta subunit: 128329357, 128329358, SUCLA2 (128339764), SUCLG2 (128346240).
- Succinate <=> Succinyl-CoA. ITP + Succinate + CoA <=> IDP + Orthophosphate + Succinyl-CoA (R00727, EC 6.2.1.4). Catalysed by succinyl-CoA synthetase alpha subunit: SUCLG1; succinyl-CoA synthetase beta subunit: 128329357, 128329358, SUCLA2, SUCLG2.
- Succinate <=> Fumarate. Quinone + Succinate <=> Hydroquinone + Fumarate (R02164, EC 1.3.5.1). Catalysed by succinate dehydrogenase (ubiquinone) flavoprotein subunit: SDHA (128330245); succinate dehydrogenase (ubiquinone) iron-sulfur subunit: SDHB (128338667); succinate dehydrogenase (ubiquinone) cytochrome b560 subunit: SDHC (128337392).
- L-Threonine <=> Glycine. L-Threonine <=> Glycine + Acetaldehyde (R00751, EC 4.1.2.48). Catalysed by threonine aldolase: 128348149.
- L-Threonine <=> 2-Oxobutanoate. L-Threonine <=> 2-Oxobutanoate + Ammonia (R00996, EC 4.3.1.19). Catalysed by threonine dehydratase: 128352294; L-serine/L-threonine ammonia-lyase: 128337804, SDSL.
- Fe-coproporphyrin III <=> Coproporphyrin III. Fe-coproporphyrin III + 2 H+ <=> Coproporphyrin III + Fe2+ (R11329, EC 4.99.1.9). Catalysed by protoporphyrin/coproporphyrin ferrochelatase: FECH.
- Aminofructose 6-phosphate <=> Iminoerythrose 4-phosphate. Aminofructose 6-phosphate + D-Ribose 5-phosphate <=> Iminoerythrose 4-phosphate + Sedoheptulose 7-phosphate (R06590, EC 2.2.1.1). Catalysed by transketolase: TKTL1, TKT.
- Cadaverine <=> 5-Aminopentanal. Cadaverine + H2O + Oxygen <=> 5-Aminopentanal + Ammonia + Hydrogen peroxide (R06740, EC 1.4.3.21). Catalysed by primary-amine oxidase: 128329249, 128329250, 128330710, 128331323, 128350614, 128350616, 128350617, 128350618, 128350619.
- AMP <=> ADP. ADP + H2O <=> AMP + Orthophosphate (R00122, EC 3.6.1.5). Catalysed by apyrase: ENTPD3, ENTPD8, ENTPD1.
- AMP <=> ADP. ATP + AMP <=> 2 ADP (R00127, EC 2.7.4.3). Catalysed by adenylate kinase: AK5 (128323954), AK4 (128324622), AK2 (128333328), AK8 (128338907), AK1 (128338945), AK7 (128339992), 128345925; adenylate kinase: AK6 (128346902); adenylate/nucleoside-diphosphate kinase: AK9.
- AMP <=> IMP. AMP + H2O <=> IMP + Ammonia (R00181, EC 3.5.4.6). Catalysed by AMP deaminase: AMPD2 (128323493), AMPD3 (128326108), AMPD1 (128353020).
- IMP <=> 1-(5'-Phosphoribosyl)-5-formamido-4-imidazolecarboxamide. IMP + H2O <=> 1-(5'-Phosphoribosyl)-5-formamido-4-imidazolecarboxamide (R01127, EC 3.5.4.10). Catalysed by phosphoribosylaminoimidazolecarboxamide formyltransferase / IMP cyclohydrolase: ATIC (128340412).
- IMP <=> Xanthosine 5'-phosphate. IMP + NAD+ + H2O <=> Xanthosine 5'-phosphate + NADH + H+ (R01130, EC 1.1.1.205). Catalysed by IMP dehydrogenase: IMPDH1 (128327650), IMPDH2 (128342801).
- Xanthosine 5'-phosphate <=> Xanthine. Xanthosine 5'-phosphate + Diphosphate <=> Xanthine + 5-Phospho-alpha-D-ribose 1-diphosphate (R02142, EC 2.4.2.8). Catalysed by hypoxanthine phosphoribosyltransferase: 128334474, HPRT1 (128335488).
- Xanthosine 5'-phosphate <=> Xanthosine. Xanthosine 5'-phosphate + H2O <=> Xanthosine + Orthophosphate (R02719, EC 3.1.3.5). Catalysed by 5'-nucleotidase: 128326085, NT5C1A (128333242), 128333793, NT5M (128336362), NT5C1B (128340313), NT5C (128344025), 128346839, NT5C2 (128349366); 5'-nucleotidase: NT5E (128341106).
- Xanthosine <=> Xanthine. Xanthosine + Orthophosphate <=> Xanthine + alpha-D-Ribose 1-phosphate (R02297, EC 2.4.2.1). Catalysed by purine-nucleoside phosphorylase: 128324933, PNP (128331552).
- AMP <=> ADP. Nucleoside triphosphate + AMP <=> NDP + ADP (R00333, EC 2.7.4.10). Catalysed by nucleoside-triphosphate--adenylate kinase: AK3 (128344907).
- L-Asparagine <=> L-Aspartate. L-Asparagine + H2O <=> L-Aspartate + Ammonia (R00485, EC 3.5.1.1). Catalysed by L-asparaginase / beta-aspartyl-peptidase: ASRGL1 (128340926).
- Sulfate <=> Adenylyl sulfate. ATP + Sulfate <=> Diphosphate + Adenylyl sulfate (R00529, EC 2.7.7.4). Catalysed by 3'-phosphoadenosine 5'-phosphosulfate synthase: PAPSS1 (128327827), PAPSS2 (128349688).
- L-Asparagine <=> L-Aspartate. ATP + L-Aspartate + L-Glutamine + H2O <=> AMP + Diphosphate + L-Asparagine + L-Glutamate (R00578, EC 6.3.5.4). Catalysed by asparagine synthase (glutamine-hydrolysing): ASNS (128332119).
- N-Acetylornithine <=> L-Ornithine. N-Acetylornithine + H2O <=> Acetate + L-Ornithine (R00669, EC 3.5.1.14). Catalysed by aminoacylase: ACY1 (128346941).
- (S)-Lactate <=> Pyruvate. (S)-Lactate + NAD+ <=> Pyruvate + NADH + H+ (R00703, EC 1.1.1.27). Catalysed by L-lactate dehydrogenase: LDHB (128327595), 128341038.
- Ethanol <=> Acetaldehyde. Ethanol + NADP+ <=> Acetaldehyde + NADPH + H+ (R00746, EC 1.1.1.2). Catalysed by alcohol dehydrogenase (NADP+): AKR1A1 (128323836).
- Ethanol <=> Acetaldehyde. Ethanol + NAD+ <=> Acetaldehyde + NADH + H+ (R00754, EC 1.1.1.1). Catalysed by S-(hydroxymethyl)glutathione dehydrogenase / alcohol dehydrogenase: 128327965; alcohol dehydrogenase 1/7: 128325700, 128327218, 128327898, 128328251, 128328281, 128328543.
- 5-Phosphoribosylamine <=> 5-Phospho-alpha-D-ribose 1-diphosphate. 5-Phosphoribosylamine + Diphosphate + L-Glutamate <=> L-Glutamine + 5-Phospho-alpha-D-ribose 1-diphosphate + H2O (R01072, EC 2.4.2.14). Catalysed by amidophosphoribosyltransferase: PPAT (128327932).
- L-Leucine <=> 4-Methyl-2-oxopentanoate. L-Leucine + 2-Oxoglutarate <=> 4-Methyl-2-oxopentanoate + L-Glutamate (R01090, EC 2.6.1.42). Catalysed by branched-chain amino acid aminotransferase: BCAT1, 128329906.
- Butanoyl-CoA <=> Crotonoyl-CoA. Butanoyl-CoA + FAD <=> FADH2 + Crotonoyl-CoA (R01175, EC 1.3.3.6, 1.3.8.1, 1.3.8.7). Catalysed by acyl-CoA oxidase: ACOX3, ACOX1; butyryl-CoA dehydrogenase: ACADS (128338264); acyl-CoA dehydrogenase: ACADM (128323715); short-chain 2-methylacyl-CoA dehydrogenase: ACADSB (128349943).
- alpha-D-Glucose <=> beta-D-Glucose (R01602, EC 5.1.3.3). Catalysed by aldose 1-epimerase: GALM (128322266).
- beta-D-Glucose <=> beta-D-Glucose 6-phosphate. ATP + beta-D-Glucose <=> ADP + beta-D-Glucose 6-phosphate (R01600, EC 2.7.1.1, 2.7.1.2). Catalysed by hexokinase: 128333941, HK3, HK1, 128351707; glucokinase: GCK.
- beta-D-Glucose <=> beta-D-Glucose 6-phosphate. beta-D-Glucose + ADP <=> beta-D-Glucose 6-phosphate + AMP (R09086, EC 2.7.1.147). Catalysed by ADP-dependent glucokinase: ADPGK (128334832).
- alpha-D-Glucose <=> alpha-D-Glucose 6-phosphate. ATP + alpha-D-Glucose <=> ADP + alpha-D-Glucose 6-phosphate (R01786, EC 2.7.1.1, 2.7.1.2). Catalysed by hexokinase: 128333941, HK3, HK1, 128351707; glucokinase: GCK.
- (S)-3-Hydroxybutanoyl-CoA <=> Acetoacetyl-CoA. (S)-3-Hydroxybutanoyl-CoA + NAD+ <=> Acetoacetyl-CoA + NADH + H+ (R01975, EC 1.1.1.35). Catalysed by 3-hydroxyacyl-CoA dehydrogenase: HADH (128326176); enoyl-CoA hydratase / 3-hydroxyacyl-CoA dehydrogenase / 3,2-trans-enoyl-CoA isomerase: EHHADH (128351913).
- 2-Hexaprenyl-3-methyl-5-hydroxy-6-methoxy-1,4-benzoquinone <=> Ubiquinone-6. 2-Hexaprenyl-3-methyl-5-hydroxy-6-methoxy-1,4-benzoquinone + S-Adenosyl-L-methionine <=> Ubiquinone-6 + S-Adenosyl-L-homocysteine (R02175, EC 2.1.1.64). Catalysed by polyprenyldihydroxybenzoate methyltransferase / 3-demethylubiquinol 3-O-methyltransferase: COQ3.
- Bilirubin <=> Bilirubin beta-diglucuronide. 2 UDP-glucuronate + Bilirubin <=> 2 UDP + Bilirubin beta-diglucuronide (R02389, EC 2.4.1.17). Catalysed by glucuronosyltransferase: 128331961, 128339545.
- Bilirubin beta-diglucuronide <=> D-Urobilinogen. Bilirubin beta-diglucuronide + 2 H2O + 3 Reduced acceptor <=> D-Urobilinogen + 2 D-Glucuronate + 3 Acceptor (R04979, EC 3.2.1.31). Catalysed by beta-glucuronidase: GUSB (128335923).
- Bilirubin <=> Biliverdin. Bilirubin + NAD+ <=> Biliverdin + NADH + H+ (R02391, EC 1.3.1.24). Catalysed by biliverdin reductase: BLVRA (128329333); biliverdin reductase / flavin reductase: BLVRB (128332650).
- Bilirubin <=> Biliverdin. Bilirubin + NADP+ <=> Biliverdin + NADPH + H+ (R02393, EC 1.3.1.24). Catalysed by biliverdin reductase: BLVRA; biliverdin reductase / flavin reductase: BLVRB.
- Prunasin <=> Mandelonitrile. Prunasin + H2O <=> Mandelonitrile + D-Glucose (R02558, EC 3.2.1.21). Catalysed by beta-glucosidase: 128333399; beta-glucosidase: 128328211.
- Long-chain acyl-CoA <=> Long-chain fatty acid. Long-chain acyl-CoA + H2O <=> Long-chain fatty acid + CoA (R09450, EC 3.1.2.2). Catalysed by acyl-coenzyme A thioesterase 1/2/4: 128334154, 128339326, 128340350; acyl-coenzyme A thioesterase THEM4: 128337529; acyl-coenzyme A thioesterase 7: ACOT7 (128338600).
- Long-chain acyl-CoA <=> Long-chain alcohol. Long-chain acyl-CoA + 2 NADPH + 2 H+ <=> Long-chain alcohol + 2 NADP+ + CoA (R10104, EC 1.2.1.84). Catalysed by alcohol-forming fatty acyl-CoA reductase: FAR2 (128328345), FAR1 (128334648).
- Prunasin <=> Amygdalin. Prunasin + D-Glucose <=> Amygdalin + H2O (R02985, EC 3.2.1.21). Catalysed by beta-glucosidase: 128333399; beta-glucosidase: 128328211.
- (S)-3-Hydroxybutanoyl-CoA <=> Crotonoyl-CoA. (S)-3-Hydroxybutanoyl-CoA <=> Crotonoyl-CoA + H2O (R03026, EC 4.2.1.17). Catalysed by enoyl-CoA hydratase: ECHS1 (128351789); enoyl-CoA hydratase / 3-hydroxyacyl-CoA dehydrogenase / 3,2-trans-enoyl-CoA isomerase: EHHADH; enoyl-CoA hydratase / long-chain 3-hydroxyacyl-CoA dehydrogenase: HADHA (128325060).
- (S)-2-Methylbutanoyl-CoA <=> 2-Methylbut-2-enoyl-CoA. (S)-2-Methylbutanoyl-CoA + Acceptor <=> 2-Methylbut-2-enoyl-CoA + Reduced acceptor (R03172, EC 1.3.8.1, 1.3.8.5, 1.3.8.7). Catalysed by butyryl-CoA dehydrogenase: ACADS; acyl-CoA dehydrogenase: ACADM; short-chain 2-methylacyl-CoA dehydrogenase: ACADSB.
- Links (S)-2-Methylbutanoyl-CoA and CoA. (S)-2-Methylbutanoyl-CoA + Enzyme N6-(dihydrolipoyl)lysine <=> CoA + [Dihydrolipoyllysine-residue (2-methylpropanoyl)transferase] S-(2-methylbutanoyl)dihydrolipoyllysine (R03174, EC 2.3.1.168). Catalysed by 2-oxoisovalerate dehydrogenase E2 component (dihydrolipoyl transacylase): DBT (128324374).
- Lathosterol <=> 5alpha-Cholest-8-en-3beta-ol (R03353, EC 5.3.3.5). Catalysed by cholestenol Delta-isomerase: EBP.
- Calcidiol <=> Vitamin D3. Calcidiol + [Oxidized NADPH---hemoprotein reductase] + H2O <=> Vitamin D3 + [Reduced NADPH---hemoprotein reductase] + Oxygen (R03611, EC 1.14.14.24). Catalysed by vitamin D 25-hydroxylase: 128339634.
- 5-Phosphoribosylamine <=> 5'-Phosphoribosylglycinamide. ATP + 5-Phosphoribosylamine + Glycine <=> ADP + Orthophosphate + 5'-Phosphoribosylglycinamide (R04144, EC 6.3.4.13). Catalysed by phosphoribosylamine--glycine ligase / phosphoribosylglycinamide formyltransferase / phosphoribosylformylglycinamidine cyclo-ligase: 128350497, GART (128351301).
- 5'-Phosphoribosylglycinamide <=> 5'-Phosphoribosyl-N-formylglycinamide. 10-Formyltetrahydrofolate + 5'-Phosphoribosylglycinamide <=> Tetrahydrofolate + 5'-Phosphoribosyl-N-formylglycinamide (R04325, EC 2.1.2.2). Catalysed by phosphoribosylamine--glycine ligase / phosphoribosylglycinamide formyltransferase / phosphoribosylformylglycinamidine cyclo-ligase: 128350497, GART.
- 5'-Phosphoribosyl-N-formylglycinamide <=> 2-(Formamido)-N1-(5'-phosphoribosyl)acetamidine. ATP + 5'-Phosphoribosyl-N-formylglycinamide + L-Glutamine + H2O <=> ADP + Orthophosphate + 2-(Formamido)-N1-(5'-phosphoribosyl)acetamidine + L-Glutamate (R04463, EC 6.3.5.3). Catalysed by phosphoribosylformylglycinamidine synthase: PFAS (128331857).
- 2-(Formamido)-N1-(5'-phosphoribosyl)acetamidine <=> Aminoimidazole ribotide. ATP + 2-(Formamido)-N1-(5'-phosphoribosyl)acetamidine <=> ADP + Orthophosphate + Aminoimidazole ribotide (R04208, EC 6.3.3.1). Catalysed by phosphoribosylamine--glycine ligase / phosphoribosylglycinamide formyltransferase / phosphoribosylformylglycinamidine cyclo-ligase: 128350497, GART.
- 1-(5'-Phosphoribosyl)-5-amino-4-(N-succinocarboxamide)-imidazole <=> 1-(5'-Phosphoribosyl)-5-amino-4-imidazolecarboxamide. 1-(5'-Phosphoribosyl)-5-amino-4-(N-succinocarboxamide)-imidazole <=> Fumarate + 1-(5'-Phosphoribosyl)-5-amino-4-imidazolecarboxamide (R04559, EC 4.3.2.2). Catalysed by adenylosuccinate lyase: ADSL (128327477).
- 1-(5'-Phosphoribosyl)-5-amino-4-imidazolecarboxamide <=> 1-(5'-Phosphoribosyl)-5-formamido-4-imidazolecarboxamide. 10-Formyltetrahydrofolate + 1-(5'-Phosphoribosyl)-5-amino-4-imidazolecarboxamide <=> Tetrahydrofolate + 1-(5'-Phosphoribosyl)-5-formamido-4-imidazolecarboxamide (R04560, EC 2.1.2.3). Catalysed by phosphoribosylaminoimidazolecarboxamide formyltransferase / IMP cyclohydrolase: ATIC.
- (2S,3S)-3-Hydroxy-2-methylbutanoyl-CoA <=> 2-Methylacetoacetyl-CoA. (2S,3S)-3-Hydroxy-2-methylbutanoyl-CoA + NAD+ <=> 2-Methylacetoacetyl-CoA + NADH + H+ (R04203, EC 1.1.1.178, 1.1.1.35). Catalysed by 3-hydroxyacyl-CoA dehydrogenase: HADH; enoyl-CoA hydratase / 3-hydroxyacyl-CoA dehydrogenase / 3,2-trans-enoyl-CoA isomerase: EHHADH; 3-hydroxyacyl-CoA dehydrogenase / 3-hydroxy-2-methylbutyryl-CoA dehydrogenase: HSD17B10 (128344203).
- (2S,3S)-3-Hydroxy-2-methylbutanoyl-CoA <=> 2-Methylbut-2-enoyl-CoA. (2S,3S)-3-Hydroxy-2-methylbutanoyl-CoA <=> 2-Methylbut-2-enoyl-CoA + H2O (R04204, EC 4.2.1.17). Catalysed by enoyl-CoA hydratase: ECHS1; enoyl-CoA hydratase / 3-hydroxyacyl-CoA dehydrogenase / 3,2-trans-enoyl-CoA isomerase: EHHADH; enoyl-CoA hydratase / long-chain 3-hydroxyacyl-CoA dehydrogenase: HADHA.
- Lathosterol <=> 7-Dehydrocholesterol. Lathosterol + 2 Ferrocytochrome b5 + Oxygen + 2 H+ <=> 7-Dehydrocholesterol + 2 Ferricytochrome b5 + 2 H2O (R07215, EC 1.14.19.20). Catalysed by Delta7-sterol 5-desaturase: SC5D.
- 1,7-Dimethylxanthine <=> 5-Acetylamino-6-formylamino-3-methyluracil (R07940, EC 2.3.1.5). Catalysed by arylamine N-acetyltransferase: 128334422, 128334521.
- 1,7-Dimethylxanthine <=> 1,7-Dimethyluric acid. 1,7-Dimethylxanthine + Oxygen + H2O <=> 1,7-Dimethyluric acid + Hydrogen peroxide (R07977, EC 1.17.3.2). Catalysed by xanthine dehydrogenase/oxidase: XDH (128349832).
- alpha-D-Glucose <=> alpha-D-Glucose 6-phosphate. alpha-D-Glucose + ADP <=> alpha-D-Glucose 6-phosphate + AMP (R09085, EC 2.7.1.147). Catalysed by ADP-dependent glucokinase: ADPGK.
- Very-long-chain (3R)-3-hydroxyacyl-CoA <=> Very-long-chain 3-oxoacyl-CoA. Very-long-chain (3R)-3-hydroxyacyl-CoA + NADP+ <=> Very-long-chain 3-oxoacyl-CoA + NADPH + H+ (R10826, EC 1.1.1.330). Catalysed by 17beta-estradiol 17-dehydrogenase / very-long-chain 3-oxoacyl-CoA reductase: 128332659, 128332661, HSD17B12 (128334334).
- Very-long-chain (3R)-3-hydroxyacyl-CoA <=> Very-long-chain trans-2,3-dehydroacyl-CoA. Very-long-chain (3R)-3-hydroxyacyl-CoA <=> Very-long-chain trans-2,3-dehydroacyl-CoA + H2O (R10827, EC 4.2.1.134). Catalysed by very-long-chain (3R)-3-hydroxyacyl-CoA dehydratase: HACD2 (128322780), HACD1 (128329499), HACD3 (128334878), HACD4 (128341657).
- Very-long-chain trans-2,3-dehydroacyl-CoA <=> Very-long-chain acyl-CoA. Very-long-chain acyl-CoA + NADP+ <=> Very-long-chain trans-2,3-dehydroacyl-CoA + NADPH + H+ (R10828, EC 1.3.1.93). Catalysed by very-long-chain enoyl-CoA reductase: 128324358, TECR (128345421).
- UDP-glucose <=> D-Glucose 1-phosphate. UDP-glucose + H2O <=> UMP + D-Glucose 1-phosphate (R00287, EC 3.6.1.9). Catalysed by ectonucleotide pyrophosphatase/phosphodiesterase family member 1/3: ENPP3 (128338579), ENPP1 (128341116).
- UDP-glucose <=> D-Glucose 1-phosphate. UTP + D-Glucose 1-phosphate <=> Diphosphate + UDP-glucose (R00289, EC 2.7.7.9). Catalysed by UTP--glucose-1-phosphate uridylyltransferase: UGP2 (128339869).
- UDP-glucose <=> Amylose. UDP-glucose + Amylose <=> UDP + Amylose (R00292, EC 2.4.1.11). Catalysed by glycogen synthase: GYS2 (128325623), GYS1 (128332096); glycogenin: GYG1 (128351393), GYG2 (128351600).
- D-Fructose <=> D-Fructose 6-phosphate. ATP + D-Fructose <=> ADP + D-Fructose 6-phosphate (R00760, EC 2.7.1.1). Catalysed by hexokinase: 128333941, HK3, HK1, 128351707.
- Sucrose <=> D-Fructose. Sucrose + H2O <=> D-Fructose + D-Glucose (R00801, EC 3.2.1.20). Catalysed by alpha-glucosidase: 128327414; maltase-glucoamylase: SI (128350622); lysosomal alpha-glucosidase: 128336510, GAA (128347258); neutral alpha-glucosidase C: GANC (128340577).
- (S)-3-Methyl-2-oxopentanoic acid + Enzyme N6-(lipoyl)lysine <=> [Dihydrolipoyllysine-residue (2-methylpropanoyl)transferase] S-(2-methylbutanoyl)dihydrolipoyllysine + CO2 (R04225, EC 1.2.4.4). Catalysed by 2-oxoisovalerate dehydrogenase E1 component subunit alpha: BCKDHA (128332605); 2-oxoisovalerate dehydrogenase E1 component subunit beta: BCKDHB (128341034).
- Episterol + 2 Ferrocytochrome b5 + Oxygen + 2 H+ <=> 5,7,24(28)-Ergostatrienol + 2 Ferricytochrome b5 + 2 H2O (R07505). Catalysed by Delta7-sterol 5-desaturase: SC5D.
- Enzyme N6-(dihydrolipoyl)lysine + NAD+ <=> Enzyme N6-(lipoyl)lysine + NADH + H+ (R07618, EC 1.8.1.4). Catalysed by dihydrolipoyl dehydrogenase: DLD.

## Other genes on the map
- PDHX (128328512): dihydrolipoamide dehydrogenase-binding protein of pyruvate dehydrogenase complex [K13997]
- BPNT2 (128324558): Golgi-resident adenosine 3',5'-bisphosphate 3'-phosphatase [K15759; EC 3.1.3.7]

The pathway described above: Biosynthesis of secondary metabolites - Hemicordylus capensis (graceful crag lizard)
KEGG pathway hcg01110

## Modules complete in this genome
- C10-C20 isoprenoid biosynthesis, non-plant eukaryotes (M00367)
- Heme biosynthesis, animals and fungi, glycine => heme (M00868)
